AGORA2 Escherichia coli TW14425: CoA synthesis
Organism: Escherichia coli TW14425
12 reactions and 10 genes.

1. 3-methyl-2-oxobutanoate hydroxymethyltransferase (MOHMT), EC 2.1.2.11
   3-methyl-2-oxobutanoate + H2O + 5,10-Methylenetetrahydrofolate -> 2-Dehydropantoate + 5,6,7,8-Tetrahydrofolate  (cytosol)
   Genes: 913087.3.4907.peg
   MetaNetX MNXR3626

2. 2-dehydropantoate 2-reductase (DPR), EC 1.1.1.169
   2-Dehydropantoate + H+ + NADPH -> NADP+ + (R)-Pantoate  (cytosol)
   Genes: 913087.3.1649.peg

3. pantothenate synthase (PANTS), EC 6.3.2.1
   beta-alanine + ATP + (R)-Pantoate -> AMP + H+ + (R)-Pantothenate + Diphosphate  (cytosol)
   Genes: 913087.3.4908.peg
   MetaNetX MNXR4088

4. Pantothenate Kinase (PNTK), EC 2.7.1.33
   ATP + (R)-Pantothenate -> D-4-Phosphopantothenate + ADP + H+  (cytosol)
   Genes: 913087.3.4342_7.peg
   Rhea 16376; KEGG R03018; MetaNetX MNXR103050

5. Phosphopantothenate-Cysteine Ligase (PPNCL3), EC 6.3.2.-, 6.3.2.5
   D-4-Phosphopantothenate + ATP + L-cysteine -> N-((R)-4-Phosphopantothenoyl)-L-cysteine + AMP + H+ + Diphosphate  (cytosol)
   Genes: TW14425_RS0115155
   Rhea 25159; KEGG R04230; MetaNetX MNXR103120

6. Phosphopantothenoylcysteine Decarboxylase (PPCDC), EC 4.1.1.36
   N-((R)-4-Phosphopantothenoyl)-L-cysteine + H+ -> CO2 + Pantetheine 4-phosphate  (cytosol)
   Genes: 913087.3.3052.peg
   Rhea 16796; KEGG R03269; MetaNetX MNXR103098

7. Phosphopantetheine Adenylyltransferase (Ec 2.7.7.3) (PTPAT)
   ATP + H+ + Pantetheine 4-phosphate -> Dephospho-CoA + Diphosphate  (cytosol)
   Genes: 913087.3.3047_15.peg
   MetaNetX MNXR4514

8. Dephospho Coenzyme A Kinase (DPCOAK), EC 2.7.1.24
   ATP + Dephospho-CoA -> ADP + CoA + H+  (cytosol)
   Genes: 913087.3.2183_12.peg
   Rhea 18248; KEGG R00130; MetaNetX MNXR97762

9. ATP:Pantothenate 4-Phosphotransferase (r0578), EC 2.7.1.33
   ATP + pantetheine <-> ADP + H+ + Pantetheine 4-phosphate  (cytosol)
   Genes: 913087.3.4342_7.peg
   MetaNetX MNXR5843

10. (R)-4-Phosphopantothenate:L-Cysteine Ligase Ec:6.3.2.5 (r0671)
   D-4-Phosphopantothenate + CTP + L-cysteine -> N-((R)-4-Phosphopantothenoyl)-L-cysteine + CMP + H+ + Diphosphate  (cytosol)
   Genes: 913087.3.3052.peg
   MetaNetX MNXR4400

11. acyl-carrier protein synthase (ACPS1), EC 2.7.8.7
   apoprotein + CoA -> acyl carrier protein + H+ + adenosine 3,5-bismonophosphate(4-)  (cytosol)
   Genes: TW14425_RS0122585
   MetaNetX MNXR81542

12. [acyl-carrier-protein] phosphodiesterase (ACPpds), EC 3.1.4.14
   acyl carrier protein + H2O -> apoprotein + H+ + Pantetheine 4-phosphate  (cytosol)
   Genes: TW14425_RS0108280
   MetaNetX MNXR81549

Genes: TW14425_RS0122585, TW14425_RS0108280, 913087.3.2183_12.peg, 913087.3.1649.peg, 913087.3.4907.peg, 913087.3.4908.peg, 913087.3.4342_7.peg, 913087.3.3052.peg, TW14425_RS0115155, 913087.3.3047_15.peg